Others in Escherichia coli 2788150
Subsystem of AGORA2 Escherichia coli 2788150, a genome-scale metabolic model of Escherichia coli 2788150, version 2.01. It holds 6 reactions and 8 genes.

1. Carnityl-CoA dehydratse, EC 4.2.1.149
   L-Carnitinyl-CoA ⇌ crotonobetainyl-CoA + Water  (cytosol)
   Genes: WP_000004397.1 or EC2788150_RS24615

2. 2,3-dihydroxybenzoate adenylate synthase, EC 2.7.7.58
   2,3-Dihydroxybenzoate + ATP + proton → (2,3-Dihydroxybenzoyl)adenylate + Diphosphate  (cytosol)
   Genes: EC2788150_RS21855

3. Protein arginine iminohydrolase
   L-Arginyl-Protein + Water + proton ⇌ Ammonium + Protein L-citrulline  (cytosol)
   Genes: EC2788150_RS22195

4. NADPH protein-disulfide oxidoreductase
   Nicotinamide adenine dinucleotide phosphate + Protein dithiol ⇌ proton + Nicotinamide adenine dinucleotide phosphate - reduced + Protein disulfide  (cytosol)
   Genes: EC2788150_RS04000

5. triphosphoribosyl-dephospho-CoA synthase
   ATP + Dephospho-CoA + proton ⇌ Adenine + 2-(5-triphosphoribosyl)-3-dephospho-CoA  (cytosol)
   Genes: EC2788150_RS12385 or WP_001295473.1

6. Peptide-methionine thioredoxin-disulfide S-oxidoreductase
   Water + Peptide-L-methionine + Oxidized thioredoxin ⇌ Peptide-L-methionine (R)-S-oxide + Reduced thioredoxin  (cytosol)
   Genes: EC2788150_RS15935